bin33.mdl (vicru93/Community-scale-metabolic-modelling-in-AD): Transport, Outer Membrane Porin
Organism: an organism or community that the file does not name
4 reactions and 1 gene.
The model file names no subsystems; reactions are grouped by the subsystem or pathway that their identifiers have in BiGG, VMH, KEGG or MetaCyc, so a group may be only a fragment of its pathway.

1. Potassium uptake, EC 1.A.1.-.-
   K+ [cytosol] => K+ [extracellular space]
   Genes: bin33.fa_assembly.RAST.CDS.1570

2. CO2 transporter via diffusion
   CO2 [extracellular space] <=> CO2 [cytosol]

3. ethanol transport via diffusion (extracellular to periplasm)
   Ethanol [cytosol] <=> Ethanol [extracellular space]

4. thiosulfate transport via diffusion (extracellular to periplasm)
   H2S2O3 [cytosol] <=> H2S2O3 [extracellular space]